One subsystem of SRR9274611.asm1 (Gibbons-Lab/2021_microbiome_course_data), a genome-scale metabolic model of an organism or community that the file does not name: 3 reactions and 2 genes.
The model file names no subsystems; reactions are grouped by the subsystem or pathway that their identifiers have in BiGG, VMH, KEGG or MetaCyc, so a group may be only a fragment of its pathway.

1. Amidase, EC 3.5.1.4
   Acetamide + H2O -> Acetate + Ammonium  (cytosol)
   Genes: k141_253_4

2. Choline dehydrogenase, EC 1.1.1.1
   Choline + Nicotinamide adenine dinucleotide -> Betaine aldehyde + H+ + Nicotinamide adenine dinucleotide - reduced  (cytosol)
   Genes: k141_133_29

3. NH4OH dissociation
   H+ + Ammonium hydroxide <-> H2O + Ammonium  (cytosol)

Subsystem: Other Amino Acid Metabolism